Cardiolipin Biosynthesis CL(a-15:0/21:0/21:0/i-22:0) (SMP0338862)

Organism: Mus musculus
Category: Metabolite Pathway / Metabolic

Description:
Cardiolipin (CL) is an important component of the inner mitochondrial membrane where it constitutes about 20% of the total lipid composition. It is essential for the optimal function of numerous enzymes that are involved in mitochondrial energy metabolism (Wikipedia). Cardiolipin biosynthesis occurs mainly in the mitochondria, but there also exists an alternative synthesis route for CDP-diacylglycerol that takes place in the endoplasmic reticulum. This second route may supplement this pathway. All membrane-localized enzymes are coloured dark green in the image. First, dihydroxyacetone phosphate (or glycerone phosphate) from glycolysis is used by the cytosolic enzyme glycerol-3-phosphate dehydrogenase [NAD(+)] to synthesize sn-glycerol 3-phosphate. Second, the mitochondrial outer membrane enzyme glycerol-3-phosphate acyltransferase esterifies an acyl-group to the sn-1 position of sn-glycerol 3-phosphate to form 1-acyl-sn-glycerol 3-phosphate (lysophosphatidic acid or LPA). Third, the enzyme 1-acyl-sn-glycerol-3-phosphate acyltransferase converts LPA into phosphatidic acid (PA or 1,2-diacyl-sn-glycerol 3-phosphate) by esterifying an acyl-group to the sn-2 position of the glycerol backbone. PA is then transferred to the inner mitochondrial membrane to continue cardiolipin synthesis. Fourth, magnesium-dependent phosphatidate cytidylyltransferase catalyzes the conversion of PA into CDP-diacylglycerol. Fifth, CDP-diacylglycerol--glycerol-3-phosphate 3-phosphatidyltransferase synthesizes phosphatidylglycerophosphate (PGP). Sixth, phosphatidylglycerophosphatase and protein-tyrosine phosphatase dephosphorylates PGP to form phosphatidylglycerol (PG). Last, cardiolipin synthase catalyzes the synthesis of cardiolipin by transferring a phosphatidyl group from a second CDP-diacylglycerol to PG. It requires a divalent metal cation cofactor.

References:
PMID 3027100, PMID 3755721, PMID 3015943, PMID 1721057, PMID 16682971, PMID 16141072